model_cameo (sulheim/iKS1317): Tryptophan metabolism
Organism: Streptomyces coelicolor A3(2)
5 reactions and 3 genes.
The model file names no subsystems; reactions are grouped by the subsystem or pathway that their identifiers have in BiGG, VMH, KEGG or MetaCyc, so a group may be only a fragment of its pathway.

reaction | equation | compartment | EC | gene rule | PMID
HKYNH: 3-Hydroxy-L-kynurenine hydrolase | H2O + 3-Hydroxy-L-kynurenine => 3-Hydroxyanthranilate + L-Alanine | cytoplasm | 3.7.1.3 | SCO3645 | -
TRPO2: L-Tryptophan:oxygen 2,3-oxidoreductase (decyclizing) | O2 + L-Tryptophan => L-Formylkynurenine | cytoplasm | 1.13.11.11, 1.13.11.52 | SCO3646 | -
FKYNH: N-Formyl-L-kynurenine amidohydrolase | H2O + L-Formylkynurenine => Formate + H+ + L-Kynurenine | cytoplasm | 3.5.1.9 | SCO3644 | -
KYN: kynureninase | H2O + L-Kynurenine => L-Alanine + H+ + Anthranilate | cytoplasm | 3.7.1.3 | SCO3645 | -
LFORKYNHYD: L-Formylkynurenine hydrolase | H2O + L-Formylkynurenine => H+ + N-Formylanthranilate + L-Alanine | cytoplasm | 3.7.1.3 | SCO3645 | -

Genes: SCO3644, SCO3645, SCO3646